A KEGG organism pathway
Organism: Arthrobacter sp. MN05-02 (Prokaryotes > Bacteria > Actinomycetota > Arthrobacter)
Genes are placed on KEGG's reference pathway by orthology. The organism may not use every step.
Only part of this genome's gene assignments is listed here.

[Genes]
ligA (MN0502_10650): DNA ligase (NAD+) [K01972; EC 6.5.1.2]
dnaG (MN0502_11480): DNA primase [K02316; EC 2.7.7.101]
polA (MN0502_15830): DNA polymerase I [K02335; EC 2.7.7.7]
dnaN (MN0502_00020): DNA polymerase III subunit beta [K02338; EC 2.7.7.7]

This pathway is DNA replication - Arthrobacter sp. MN05-02.
KEGG pathway artm03030
Class: Genetic Information Processing > Replication and repair
